Path2Models BMID000000142726: Phenylalanine, tyrosine and tryptophan biosynthesis
Organism: Streptococcus pyogenes M1 476
12 reactions and 10 genes.
The model assigns no subsystems; reactions are grouped by the KEGG pathway of their KEGG reaction, so a group may be only a fragment of its pathway. Arrows are two-way because the pipeline did not curate directions.

1. Phosphoenolpyruvate:D-erythrose-4-phosphate C-(1-carboxyvinyl)transferase (phosphate hydrolysing, 2-carboxy-2-oxoethyl-forming), EC 2.5.1.54, 4.1.2.15
   H2O + D-erythrose 4-phosphate(2-) + phosphoenolpyruvate ⇌ 7-phospho-2-dehydro-3-deoxy-D-arabino-heptonate + phosphate  (intracellular)
   Genes: M1GAS476_1365

2. 2-Dehydro-3-deoxy-D-arabino-heptonate 7-phosphate phosphate-lyase (cyclyzing), EC 4.2.3.4, 4.6.1.3
   (-)-3-dehydroquinate + phosphate ⇌ 7-phospho-2-dehydro-3-deoxy-D-arabino-heptonate  (intracellular)
   Genes: M1GAS476_1366

3. chorismate pyruvate-lyase (amino-accepting; anthranilate-forming), EC 4.1.3.27
   H(+) + anthranilate + H2O + pyruvate ⇌ NH4(+) + chorismate(2-)  (intracellular)
   Genes: M1GAS476_0240

4. 5-O-(1-Carboxyvinyl)-3-phosphoshikimate phosphate-lyase (chorismate-forming), EC 4.2.3.5
   chorismate(2-) + phosphate ⇌ 5-O-(1-carboxylatovinyl)-3-phosphonatoshikimate  (intracellular)
   Genes: M1GAS476_0682

5. Phosphoenolpyruvate:3-phosphoshikimate 5-O-(1-carboxyvinyl)-transferase, EC 2.5.1.19
   3-phosphoshikimate + phosphoenolpyruvate ⇌ 5-O-(1-carboxylatovinyl)-3-phosphonatoshikimate + phosphate  (intracellular)
   Genes: M1GAS476_1161

6. Chorismate pyruvate-lyase (amino-accepting), EC 4.1.3.27
   H(+) + anthranilate + pyruvate + L-glutamate ⇌ chorismate(2-) + L-glutamine zwitterion  (intracellular)
   Genes: M1GAS476_0240

7. Chorismate pyruvatemutase, EC 5.4.99.5
   chorismate(2-) ⇌ prephenate  (intracellular)
   Genes: M1GAS476_0603

8. ATP:shikimate 3-phosphotransferase, EC 2.7.1.71
   H(+) + 3-phosphoshikimate + ADP ⇌ ATP + shikimate  (intracellular)
   Genes: M1GAS476_1160

9. Shikimate:NADP+ 3-oxidoreductase, EC 1.1.1.25, 1.1.1.282
   H(+) + NADPH + 3-Dehydroshikimate ⇌ NADP(+) + shikimate  (intracellular)
   Genes: M1GAS476_0500 or M1GAS476_1370

10. Shikimate:pyrroloquinoline-quinone 3-oxidoreductase, EC 1.1.5.8, 1.1.99.25
   3-Dehydroshikimate + pyrroloquinoline quinol(3-) ⇌ pyrroloquinoline quinone + shikimate  (intracellular)
   Genes: M1GAS476_0500 or M1GAS476_1370

11. shikimate:NAD+ 3-oxidoreductase, EC 1.1.1.-, 1.1.1.25, 1.1.1.282
   H(+) + NADH(2-) + 3-Dehydroshikimate ⇌ shikimate + NAD(+)  (intracellular)
   Genes: M1GAS476_0500 or M1GAS476_1370

12. 3-Dehydroquinate hydro-lyase, EC 4.2.1.10
   H2O + 3-Dehydroshikimate ⇌ (-)-3-dehydroquinate  (intracellular)
   Genes: M1GAS476_0681

Genes: M1GAS476_1365, M1GAS476_0682, M1GAS476_0240, M1GAS476_0603, M1GAS476_1161, M1GAS476_1160, M1GAS476_0500, M1GAS476_1370, M1GAS476_0681, M1GAS476_1366